Valine, leucine, and isoleucine metabolism in Staphylococcus aureus M0200
Subsystem of AGORA2 Staphylococcus aureus M0200, a genome-scale metabolic model of Staphylococcus aureus M0200, version 2.01. It holds 33 reactions and 26 genes.

reaction | equation | compartment | EC | gene rule | PMID
(S)-2-methylbutanoyl-CoA:enzyme N6-(dihydrolipoyl)lysine S-(2-methylbutanoyl)transferase | 2-methylbutanoyl-CoA(4-) + dihydrolipoamide ⇌ S-(2-Methylbutanoyl)-dihydrolipoamide + Coenzyme A | cytosol | 2.3.1.168 | UGC_RS15195 | -
3-methylbutanoyl-CoA:enzyme N6-(dihydrolipoyl)lysine | dihydrolipoamide + Isovaleryl-CoA ⇌ S-(2-Methylbutanoyl)-dihydrolipoamide + Coenzyme A | cytosol | 2.3.1.168 | UGC_RS15195 | -
LPAMMBT2 | 2-Methyl-1-hydroxybutyl-TPP + lipoamide ⇌ S-(2-Methylbutanoyl)-dihydrolipoamide + Thiamine diphosphate | cytosol | 1.2.4.4 | UGC_RS15205 and UGC_RS15200 | -
Branched-chain alpha-keto acid dehydrogenase, E1 component, beta subunit (EC 1.2.4.4) | 3-methyl-2-oxobutanoate + proton + Thiamine diphosphate → 2-Methyl-1-hydroxypropyl-TPP + Carbon dioxide | cytosol | 1.2.4.4 | UGC_RS15205 and UGC_RS15200 | -
LPAMMPT | 2-Methyl-1-hydroxypropyl-TPP + lipoamide ⇌ S-(2-Methylpropanoyl)-dihydrolipoamide + Thiamine diphosphate | cytosol | 1.2.4.4 | UGC_RS15205 and UGC_RS15200 | -
2-methylpropanoyl-coa[c]:enzyme N6-(dihydrolipoyl)lysine | dihydrolipoamide + isobutyryl-CoA(4-) ⇌ S-(2-Methylpropanoyl)-dihydrolipoamide + Coenzyme A | cytosol | 2.3.1.168 | UGC_RS15195 | -
3 methyl 2 oxopentanoate decarboxylase | 3-methyl-2-oxopentanoate + proton + Thiamine diphosphate → 2-Methyl-1-hydroxybutyl-TPP + Carbon dioxide | cytosol | 1.2.4.4 | UGC_RS15200 and UGC_RS15205 | -
4-methyl-2-oxopentanoate decarboxylase | 4-methyl-2-oxopentanoate + proton + Thiamine diphosphate → 3-Methyl-1-hydroxybutyl-TPP + Carbon dioxide | cytosol | 1.2.4.4 | UGC_RS15205 and UGC_RS15200 | -
LPAMMBT | 3-Methyl-1-hydroxybutyl-TPP + lipoamide ⇌ S-(3-Methylbutanoyl)-dihydrolipoamide + Thiamine diphosphate | cytosol | 1.2.4.4 | UGC_RS15205 and UGC_RS15200 | -
(S)-2-Aceto-2-hydroxybutanoate pyruvate-lyase (carboxylating) | 2-Oxobutanoate + Hydroxy ethyl Thiamin diphosphate ⇌ (S)-2-Aceto-2-hydroxybutanoate + Thiamine diphosphate | cytosol | 2.2.1.6 | 1158514.3.1611_6.peg or 1158514.3.1612_7.peg | -
(S)-2-Aceto-2-hydroxybutanoate isomerase | (S)-2-Aceto-2-hydroxybutanoate ⇌ (R)-3-Hydroxy-3-methyl-2-oxopentanoate | cytosol | 1.1.1.86, 5.4.99.3 | UGC_RS17915 | -
(R)-2,3-Dihydroxy-3-methylpentanoate:NADP+ oxidoreductase | (R)-2,3-Dihydroxy-3-methylpentanoate + Nicotinamide adenine dinucleotide phosphate ⇌ (R)-3-Hydroxy-3-methyl-2-oxopentanoate + proton + Nicotinamide adenine dinucleotide phosphate - reduced | cytosol | 1.1.1.86 | UGC_RS17915 | -
ketol-acid reductoisomerase (2-Acetolactate) | (S)-2-Aceto-2-hydroxybutanoate + proton + Nicotinamide adenine dinucleotide phosphate - reduced ⇌ (R)-2,3-Dihydroxy-3-methylpentanoate + Nicotinamide adenine dinucleotide phosphate | cytosol | 1.1.1.86 | 1158514.3.1613.peg | -
Dihydroxy-acid dehydratase (2,3-dihydroxy-3-methylpentanoate) | (R)-2,3-Dihydroxy-3-methylpentanoate → 3-methyl-2-oxopentanoate + Water | cytosol | 4.2.1.9 | 1158514.3.1610.peg | -
Isoleucine Transaminase | 2-Oxoglutarate + L-isoleucine ⇌ 3-methyl-2-oxopentanoate + L-glutamate | cytosol | 2.6.1.42 | 1158514.3.94_18.peg | -
Leucine Transaminase | 2-Oxoglutarate + L-leucine ⇌ 4-methyl-2-oxopentanoate + L-glutamate | cytosol | 2.6.1.42, 2.6.1.6, 2.6.1.67 | 1158514.3.94_18.peg | -
Valine Transaminase | 2-Oxoglutarate + L-valine ⇌ 3-methyl-2-oxobutanoate + L-glutamate | cytosol | 2.6.1.42, 2.6.1.6 | 1158514.3.94_18.peg | -
3-methyl-2-oxobutanoate synthase | 3-Carboxy-3-hydroxy-4-methylpentanoate + Coenzyme A + proton ⇌ 3-methyl-2-oxobutanoate + Acetyl-CoA + Water | cytosol | 2.3.3.13, 4.1.3.12 | 1158514.3.1614.peg | -
pyruvatethiamin diphosphate acetaldehydetransferase | proton + Pyruvate + Thiamine diphosphate → Carbon dioxide + Hydroxy ethyl Thiamin diphosphate | cytosol | 2.2.1.6 | UGC_RS08295 or (UGC_RS17910 and UGC_RS17905) or UGC_RS04950 or (UGC_RS12830 and UGC_RS12825) | -
2-Acetolactate pyruvate-lyase (carboxylating) | (S)-2-Acetolactate + Thiamine diphosphate ⇌ Hydroxy ethyl Thiamin diphosphate + Pyruvate | cytosol | 2.2.1.6 | 1158514.3.1611_6.peg or 1158514.3.1612_7.peg | -
Lipoamide synthase | S-Acetyldihydrolipoamide + Thiamine diphosphate → Hydroxy ethyl Thiamin diphosphate + lipoamide | cytosol | 1.2.4.1 | UGC_RS12825 and UGC_RS12830 | -
(S)-2-methylbutanoyl-CoA:oxygen 2,3-oxidoreductase | 2 2-methylbutanoyl-CoA(4-) + O2 → 2 2-methylcrotonoyl-CoA(4-) + 2 Water | cytosol | 1.3.8.1 | UGC_RS05315 or UGC_RS08230 | -
dihydroxy-acid dehydratase (2,3-dihydroxy-3-methylbutanoate) | (R)-2,3-Dihydroxy-3-methylbutanoate → 3-methyl-2-oxobutanoate + Water | cytosol | 4.2.1.9 | 1158514.3.1610.peg | -
3 hydroxyisobutyrate dehydrogenase | 3-hydroxy-2-methylpropanoate + Nicotinamide adenine dinucleotide → 2-methyl-3-oxopropanoate + proton + Nicotinamide adenine dinucleotide - reduced | cytosol | 1.1.1.31 | UGC_RS08510 or UGC_RS05620 | -
(2R,3S)-3-methylmalate:NAD+ oxidoreductase | D-erythro-3-Methylmalate + Nicotinamide adenine dinucleotide → 2-Oxobutanoate + Carbon dioxide + Nicotinamide adenine dinucleotide - reduced | cytosol | - | 1158514.3.1615.peg | -
3-isopropylmalate dehydrogenase (EC 1.1.1.85) | 3-Carboxy-2-hydroxy-4-methylpentanoate + Nicotinamide adenine dinucleotide ⇌ 3-Carboxy-4-methyl-2-oxopentanoate + proton + Nicotinamide adenine dinucleotide - reduced | cytosol | 1.1.1.85 | 1158514.3.1615.peg | -
2-Oxo-4-methyl-3-carboxypentanoate decarboxylation | 3-Carboxy-4-methyl-2-oxopentanoate + proton → 4-methyl-2-oxopentanoate + Carbon dioxide | cytosol | 1.1.1.85 | - | -
3-isopropylmalate dehydratase | 3-Carboxy-2-hydroxy-4-methylpentanoate ⇌ 2-Isopropylmaleate + Water | cytosol | 4.2.1.33 | 1158514.3.1616_15.peg or 1158514.3.1617_16.peg | -
2-isopropylmalate hydratase | 2-Isopropylmaleate + Water ⇌ 3-Carboxy-3-hydroxy-4-methylpentanoate | cytosol | 4.2.1.33 | 1158514.3.1616_15.peg or 1158514.3.1617_16.peg | -
ketol-acid reductoisomerase (2,3-dihydroxy-3-methylbutanoate) | (R)-2,3-Dihydroxy-3-methylbutanoate + Nicotinamide adenine dinucleotide phosphate ⇌ (S)-2-Acetolactate + proton + Nicotinamide adenine dinucleotide phosphate - reduced | cytosol | 1.1.1.86 | 1158514.3.1613.peg | -
(S)-2-Acetolactate isomerase | (S)-2-Acetolactate ⇌ 2-Oxo-3-hydroxyisovalerate | cytosol | 5.4.99.3, 1.1.1.86 | 1158514.3.1613.peg | -
ketol-acid reductoisomerase (2,3-dihydroxy-3-methylbutanoate) | (R)-2,3-Dihydroxy-3-methylbutanoate + Nicotinamide adenine dinucleotide phosphate ⇌ 2-Oxo-3-hydroxyisovalerate + proton + Nicotinamide adenine dinucleotide phosphate - reduced | cytosol | 1.1.1.86 | 1158514.3.1613.peg | -
2-Methylacetyl-CoA thiolase | 2-methylacetoacetyl-CoA(4-) + Coenzyme A → Acetyl-CoA + Propanoyl-CoA | cytosol | 2.3.1.16 | UGC_RS08505 or UGC_RS10360 or UGC_RS09100 | -